De Novo Triacylglycerol Biosynthesis TG(22:5(4Z,7Z,10Z,13Z,16Z)/22:0/22:6(4Z,7Z,10Z,13Z,16Z,19Z)) (SMP0025477, PW026352)

Organism: Homo sapiens
Category: Metabolic

Description:
A triglyceride (TG, triacylglycerol, TAG, or triacylglyceride) is an ester derived from glycerol and three fatty acids. Triglycerides are the main constituents of body fat in humans and other animals, as well as vegetable fat. They are also present in the blood to enable the bidirectional transference of adipose fat and blood glucose from the liver, and are a major component of human skin oils. (Wikipedia) De novo biosynthesis of triglycerides is also known as the phosphatidic acid pathway, and it is mainly associated with the liver and adipose tissue. All membrane-localized enzymes are coloured dark green in the image. First, dihydroxyacetone phosphate (or glycerone phosphate) from glycolysis is used by the cytosolic enzyme glycerol-3-phosphate dehydrogenase [NAD(+)] to synthesize sn-glycerol 3-phosphate. Second, the mitochondrial outer membrane enzyme glycerol-3-phosphate acyltransferase esterifies an acyl-group to the sn-1 position of sn-glycerol 3-phosphate to form 1-acyl-sn-glycerol 3-phosphate (lysophosphatidic acid or LPA). The next three steps are localized to the endoplasmic reticulum membrane. The enzyme 1-acyl-sn-glycerol-3-phosphate acyltransferase converts LPA into phosphatidic acid (1,2-diacyl-sn-glycerol 3-phosphate) by esterifying an acyl-group to the sn-2 position of the glycerol backbone. Next, magnesium-dependent phosphatidate phosphatase catalyzes the conversion of phosphatidic acid into diacylglycerol. Last, the enzyme diacylglycerol O-acyltransferase synthesizes triacylglycerol from diacylglycerol and a fatty acyl-CoA.

Reactions:
1. NADH + Dihydroxyacetone phosphate + Hydrogen Ion => NAD + Glycerol 3-phosphate; catalyst: Glycerol-3-phosphate dehydrogenase [NAD(+)], cytoplasmic (GPD1)
2. Osbondoyl-CoA + Glycerol 3-phosphate => Coenzyme A + LPA(22:5(4Z,7Z,10Z,13Z,16Z)/0:0); catalyst: Glycerol-3-phosphate acyltransferase 1, mitochondrial (GPAM)
3. LPA(22:5(4Z,7Z,10Z,13Z,16Z)/0:0) + Docosanoyl-CoA => Coenzyme A + PA(22:5(4Z,7Z,10Z,13Z,16Z)/22:0); catalyst: 1-acyl-sn-glycerol-3-phosphate acyltransferase alpha (AGPAT1)
4. PA(22:5(4Z,7Z,10Z,13Z,16Z)/22:0) + Water => DG(22:5(4Z,7Z,10Z,13Z,16Z)/22:0/0:0) + Phosphate; catalyst: Phosphatidate phosphatase LPIN1 (LPIN1)
5. DG(22:5(4Z,7Z,10Z,13Z,16Z)/22:0/0:0) + Docosahexaenoyl-CoA => Coenzyme A + TG(22:5(4Z,7Z,10Z,13Z,16Z)/22:0/22:6(4Z,7Z,10Z,13Z,16Z,19Z)); catalyst: Diacylglycerol O-acyltransferase 1 (DGAT1)

Linked pathways:
Glycolysis via Dihydroxyacetone phosphate

Proteins:
Glycerol-3-phosphate acyltransferase 1, mitochondrial (GPAM, Q9HCL2); Glycerol-3-phosphate dehydrogenase [NAD(+)], cytoplasmic (GPD1, P21695); 1-acyl-sn-glycerol-3-phosphate acyltransferase alpha (AGPAT1, Q99943); Diacylglycerol O-acyltransferase 1 (DGAT1, O75907); Phosphatidate phosphatase LPIN1 (LPIN1, Q14693)

Metabolites:
Coenzyme A; DG(22:5(4Z,7Z,10Z,13Z,16Z)/22:0/0:0); Dihydroxyacetone phosphate; Docosahexaenoyl-CoA; Docosanoyl-CoA; Glycerol 3-phosphate; Hydrogen Ion; LPA(22:5(4Z,7Z,10Z,13Z,16Z)/0:0); NAD; NADH; Osbondoyl-CoA; PA(22:5(4Z,7Z,10Z,13Z,16Z)/22:0); Phosphate; TG(22:5(4Z,7Z,10Z,13Z,16Z)/22:0/22:6(4Z,7Z,10Z,13Z,16Z,19Z)); Water

References:
PMID 18238778, PMID 21873652, PMID 16214399, PMID 8944226, PMID 24549054, PMID 7772607, PMID 14702039, PMID 17974005